thiazole component of thiamine diphosphate biosynthesis II in an organism or community that the file does not name
Subsystem of GCA_001025215.1 (dienerlab/2026_strain_course), a genome-scale metabolic model of an organism or community that the file does not name. It holds 4 reactions and 3 genes.

1. 1-Deoxy-D-xylulose-5-phosphate pyruvate-lyase (carboxylating), EC 2.2.1.7
   H+ + Pyruvate + Glyceraldehyde3-phosphate → CO2 + 1-deoxy-D-xylulose5-phosphate  (cytosol)
   Genes: AP012330_1_550
   KEGG R05636; MetaNetX MNXR97831

2. thiazole synthase, EC 2.8.1.10
   1-deoxy-D-xylulose5-phosphate + C-terminal Gly-NH-CH(2)-C(O)SH residue + Iminoglycine → 2 H2O + (2R,5Z)-4-methyl-5-[2-(phosphonatooxy)ethylidene]-2,5-dihydro-1,3-thiazole-2-carboxylate + C-terminal Gly-Gly residue  (cytosol)
   Genes: AP012330_1_84

3. RXN-9787, EC 2.8.1.7
   L-Cysteine + a [ThiI sulfur-carrier protein]-L-cysteine → L-Alanine + a ThiI persulfide  (cytosol)
   Genes: AP012330_1_802

4. RXN-9788, EC 2.8.1.7
   2 Reducedferredoxin + a ThiI persulfide + Adenylated-ThiS-Proteins → AMP + 2 Oxidizedferredoxin + a [ThiI sulfur-carrier protein]-L-cysteine + C-terminal Gly-NH-CH(2)-C(O)SH residue  (cytosol)
   Genes: AP012330_1_802